Path2Models BMID000000140570: Reactions with no subsystem (part 3 of 6)
Organism: Sphingobium japonicum (strain NBRC 101211 / UT26S)
869 reactions and 783 genes.

reaction | equation | compartment | EC | gene rule | PMID
MNXR63858_i | an oxidized electron-transfer flavoprotein + isovaleryl-CoA ⇌ a reduced electron-transfer flavoprotein + 3-methylcrotonyl-CoA | intracellular | 1.3.8.4 | MetaCyc_GHEL_2435_MONOMER | -
MNXR62994_i | an oxidized electron-transfer flavoprotein + a short-chain 2,3,4-saturated fatty acyl CoA ⇌ a reduced electron-transfer flavoprotein + a short-chain trans-2,3-dehydroacyl-CoA | intracellular | 1.3.8.1 | MetaCyc_GHEL_2104_MONOMER | -
MNXR20180_i | crotonoyl-CoA(4-) + a reduced electron-transfer flavoprotein ⇌ an oxidized electron-transfer flavoprotein + butanoyl-CoA | intracellular | 1.3.8.1 | MetaCyc_GHEL_151_MONOMER | -
MNXR36760_i | an oxidized electron-transfer flavoprotein + 2-methylbutanoyl-CoA ⇌ a reduced electron-transfer flavoprotein + 2-methylbut-2-enoyl-CoA | intracellular | 1.3.8.5 | - | -
MNXR64201_i | H2O + 2-methylbut-2-enoyl-CoA ⇌ 2-methyl-3-hydroxybutyryl-CoA | intracellular | 4.2.1.17 | MetaCyc_GHEL_3682_MONOMER or MetaCyc_GHEL_4011_MONOMER or MetaCyc_GHEL_218_MONOMER or MetaCyc_GHEL_2105_MONOMER or MetaCyc_GHEL_3764_MONOMER or MetaCyc_GHEL_3981_MONOMER or MetaCyc_GHEL_3986_MONOMER or MetaCyc_GHEL_3987_MONOMER or MetaCyc_GHEL_149_MONOMER or MetaCyc_GHEL_397_MONOMER or MetaCyc_GHEL_1363_MONOMER or MetaCyc_GHEL_1414_MONOMER or MetaCyc_GHEL_2107_MONOMER or MetaCyc_GHEL_2473_MONOMER or MetaCyc_GHEL_2756_MONOMER | -
MNXR61443_i | H(+) + NADH(2-) + 2-methylacetoacetyl-CoA(4-) ⇌ 2-methyl-3-hydroxybutyryl-CoA + NAD(+) | intracellular | 1.1.1.178 | MetaCyc_GHEL_1402_MONOMER | -
MNXR22917_i | H(+) + NADH(2-) + a [2-oxoglutarate dehydrogenase E2 protein] N6-lipoyl-L-lysine ⇌ a [2-oxoglutarate dehydrogenase E2 protein] N6-dihydrolipoyl-L-lysine + NAD(+) | intracellular | 1.8.1.4 | - | -
MNXR24814_i | H2O + o-cresol + NAD(+) ⇌ H(+) + NADH(2-) + dioxygen + toluene | intracellular | 1.14.13.- | MetaCyc_GHEL_1215_MONOMER or MetaCyc_GHEL_1216_MONOMER or MetaCyc_GHEL_1217_MONOMER or MetaCyc_GHEL_1218_MONOMER or MetaCyc_GHEL_1219_MONOMER or MetaCyc_GHEL_1220_MONOMER | -
MNXR64215_i | H2O + 2 NAD(+) + UDP-N-acetyl-alpha-D-mannosamine ⇌ 3 H(+) + 2 NADH(2-) + UDP-N-acetyl-beta-D-mannosaminouronate | intracellular | 1.1.1.- | MetaCyc_GHEL_2260_MONOMER | -
MNXR56888_i | H(+) + UDP + beta-D-ManNAcA-(1->4)-alpha-D-GlcNAc-1-diphospho-ditrans,octacis-undecaprenol ⇌ N-acetyl-D-glucosaminyldiphospho-ditrans,octacis-undecaprenol + UDP-N-acetyl-beta-D-mannosaminouronate | intracellular | 2.4.1.180 | - | -
UDP-N-acetyl-D-glucosamine:undecaprenyl-phosphate N-acetyl-D-glucosamine phosphotransferase | UDP-N-acetyl-alpha-D-glucosamine(2-) + ditrans,octacis-undecaprenyl phosphate ⇌ N-acetyl-D-glucosaminyldiphospho-ditrans,octacis-undecaprenol + UMP(2-) | intracellular | 2.7.8.33 | MetaCyc_GHEL_2847_MONOMER | -
MNXR61617_i | UMP(2-) + α-D-galactosyl-diphosphoundecaprenol ⇌ ditrans,octacis-undecaprenyl phosphate + UDP-alpha-D-galactose | intracellular | 2.7.8.6 | MetaCyc_GHEL_3538_MONOMER | -
MNXR37391_i | ditrans,octacis-undecaprenyl phosphate + UDP-N-acetylmuramoyl-L-alanyl-γ-D-glutamyl-L-lysyl-D-alanine ⇌ N-acetylmuramoyl-L-alanyl-γ-D-glutamyl-L-lysyl- D-alanyl-diphosphoundecaprenol + UMP(2-) | intracellular | 2.7.8.13 | MetaCyc_GHEL_2847_MONOMER | -
MNXR62354_i | H(+) + N-acetylmuramoyl-L-alanyl-D-glutamyl-L-lysyl-D-alanine-diphosphoundecaprenyl-N-acetylglucosamine + UDP ⇌ N-acetylmuramoyl-L-alanyl-γ-D-glutamyl-L-lysyl- D-alanyl-diphosphoundecaprenol + UDP-N-acetyl-alpha-D-glucosamine(2-) | intracellular | 2.4.1.227 | MetaCyc_GHEL_2844_MONOMER | -
MNXR62270_i | H(+) + N-acetylglucosamine--N-acetylmuramyl-(pentapeptide) pyrophosphoryl-decaprenol + UDP ⇌ N-acetylmuramoyl-pentapeptide-diphospho-decaprenol + UDP-N-acetyl-alpha-D-glucosamine(2-) | intracellular | 2.4.1.227 | MetaCyc_GHEL_2844_MONOMER | -
MNXR62269_i | UDP-N-acetylmuramoyl-L-alanyl-D-glutamyl-6-carboxy-L-lysyl-D-alanyl-D-alanine + trans,octacis-decaprenyl phosphate ⇌ N-acetylmuramoyl-pentapeptide-diphospho-decaprenol + UMP(2-) | intracellular | 2.7.8.- | MetaCyc_GHEL_2847_MONOMER | -
MNXR36198_i | UDP-N-acetylmuramoyl-L-alanyl-gamma-D-glutamyl-L-lysyl-D-alanyl-D-alanine(3-) + ditrans,octacis-undecaprenyl phosphate ⇌ undecaprenyldiphosphonato-N-acetylmuramoyl-L-alanyl-D-gamma-glutamyl-L-lysyl-D-alanyl-D-alanine + UMP(2-) | intracellular | 2.7.8.13 | MetaCyc_GHEL_2847_MONOMER | -
UDPgalactose:beta-D-galactosyl-1,4-N-acetyl-D-glucosamine 3-alpha-D-galactosyltransferase | H(+) + UDP + alpha-D-galactosyl-1,3-beta-D-galactosyl-1,4-N-acetyl-D-glucosamine ⇌ N-acetyllactosamine + UDP-alpha-D-galactose | intracellular | 2.4.1.87 | MetaCyc_GHEL_3529_MONOMER | -
MNXR61539_i | H(+) + α-D-galactosyl-(1,3)-β-D-galactosyl-(1,4)-N-acetyl-D-glucosaminyl-[glycoprotein] + UDP ⇌ β-D-galactosyl-1,4-N-acetyl-β-D-glucosaminyl-[glycoprotein] + UDP-alpha-D-galactose | intracellular | 2.4.1.87 | MetaCyc_GHEL_3529_MONOMER | -
3-methyl-2-oxobutanoate:NAD+ oxidoreductase (CoA-mehtylpropanoylating) | CoA + 3-methyl-2-oxobutanoate + NAD(+) ⇌ NADH(2-) + CO(2) + isobutyryl-CoA | intracellular | 1.2.1.25 | MetaCyc_GHEL_1318_MONOMER | -
MNXR9219_i | 2 H(+) + S-adenosyl-L-methionine + cobalt-precorrin-7 ⇌ CO(2) + S-adenosyl-L-homocysteine + cobalt-precorrin-8x | intracellular | 2.1.1.196 | MetaCyc_GHEL_3911_MONOMER | -
MNXR37818_i | cobalt-precorrin-8x ⇌ cobyrinate | intracellular | - | MetaCyc_GHEL_3907_MONOMER | -
MNXR63614_i | 2 H2O + 2 ATP + 2 L-glutamine zwitterion + cobyrinate ⇌ 3 H(+) + 2 ADP + 2 L-glutamate + 2 phosphate + cob(II)yrinic acid a,c diamide(4-) | intracellular | 6.3.5.11 | MetaCyc_GHEL_3914_MONOMER | -
MNXR62101_i | 3 H(+) + flavin mononucleotide + 2 cob(I)yrinate a,c-diamide ⇌ FMNH2 + 2 cob(II)yrinic acid a,c diamide(4-) | intracellular | 1.16.8.1 | MetaCyc_GHEL_3905_MONOMER | -
MNXR37110_i | ATP + an N10-formyl-tetrahydrofolate + L-glutamate ⇌ ADP + an N10-formyl-tetrahydrofolate + phosphate | intracellular | 6.3.2.17 | MetaCyc_GHEL_2175_MONOMER | -
MNXR37935_i | a 5,10-methylene-tetrahydrofolate + ATP + L-glutamate ⇌ a 5,10-methylene-tetrahydrofolate + ADP + phosphate | intracellular | 6.3.2.17 | MetaCyc_GHEL_2175_MONOMER | -
MNXR62712_i | H(+) + 2-oxoglutarate + an aminated amine donor ⇌ L-glutamate + a deaminated amine donor | intracellular | 2.6.1.- | - | -
MNXR63637_i | H(+) + an aminated amine donor + vanillin ⇌ vanillylamine + a deaminated amine donor | intracellular | 2.6.1.- | MetaCyc_GHEL_414_MONOMER or MetaCyc_GHEL_3310_MONOMER | -
MNXR37108_i | a tetrahydrofolate-glutamate + ATP + L-glutamate ⇌ a tetrahydrofolate-glutamate + ADP + phosphate | intracellular | 6.3.2.17 | MetaCyc_GHEL_2175_MONOMER | -
MNXR61606_i | 2-oxoglutarate + aromatic amino acid ⇌ L-glutamate + an aromatic oxo-acid | intracellular | 2.6.1.57 | MetaCyc_GHEL_4023_MONOMER | -
L-Lysine:2-oxoglutarate 6-aminotransferase | 2-oxoglutarate + L-lysinium(1+) ⇌ allysine zwitterion + L-glutamate | intracellular | 2.6.1.36 | MetaCyc_GHEL_3118_MONOMER | -
MNXR6043_i | S-adenosyl-L-homocysteine + precorrin-2(7-) ⇌ S-adenosyl-L-methionine + precorrin-1(8-) | intracellular | 2.1.1.107 | MetaCyc_GHEL_1609_MONOMER or MetaCyc_GHEL_2917_MONOMER | -
S-adenosyl-L-methionine:uroporphyrinogen-III C-methyltransferase | H(+) + S-adenosyl-L-homocysteine + precorrin-1(8-) ⇌ S-adenosyl-L-methionine + uroporphyrinogen III(8-) | intracellular | 2.1.1.107 | MetaCyc_GHEL_1609_MONOMER or MetaCyc_GHEL_2917_MONOMER | -
MNXR5286_i | H(+) + 2 S-adenosyl-L-homocysteine + precorrin-2(7-) ⇌ 2 S-adenosyl-L-methionine + uroporphyrinogen III(8-) | intracellular | 2.1.1.107 | MetaCyc_GHEL_1609_MONOMER or MetaCyc_GHEL_2917_MONOMER | -
MNXR49040_i | H(+) + biotin + 2 5'-deoxyadenosine + 2 L-methionine zwitterion + an unsulfurated sulfur acceptor ⇌ dethiobiotin(1-) + 2 S-adenosyl-L-methionine + S-sulfanyl-[acceptor] | intracellular | 2.8.1.6 | MetaCyc_GHEL_1730_MONOMER | -
MNXR49618_i | an L-cysteine desulfurase + S-sulfanyl-[acceptor] ⇌ an [L-cysteine desulfurase]-S-sulfanyl-L-cysteine + a sulfur acceptor | intracellular | - | MetaCyc_GHEL_2215_MONOMER or MetaCyc_GHEL_2216_MONOMER | -
MNXR22265_i | AMP + an L-cysteine desulfurase + a thiocarboxy-adenylated-[ThiS-Protein] ⇌ an [L-cysteine desulfurase]-S-sulfanyl-L-cysteine + a carboxy-adenylated-[ThiS sulfur-carrier protein] | intracellular | - | - | -
MNXR24160_i | L-cysteine zwitterion + an L-cysteine desulfurase ⇌ L-alanine zwitterion + an [L-cysteine desulfurase]-S-sulfanyl-L-cysteine | intracellular | 2.8.1.7 | MetaCyc_GHEL_2215_MONOMER or MetaCyc_GHEL_2216_MONOMER | -
MNXR49832_i | L-cysteine zwitterion + a [ThiI sulfur-carrier protein]-L-cysteine ⇌ a [ThiI sulfur-carrier protein]-S-sulfanylcysteine + L-alanine zwitterion | intracellular | 2.8.1.7 | MetaCyc_GHEL_2215_MONOMER or MetaCyc_GHEL_2216_MONOMER | -
MNXR24016_i | a ThiI sulfur-carrier protein + AMP + a thiocarboxy-adenylated-[ThiS-Protein] ⇌ a [ThiI sulfur-carrier protein]-S-sulfanylcysteine + a carboxy-adenylated-[ThiS sulfur-carrier protein] | intracellular | - | - | -
MNXR62633_i | H(+) + L-cysteine zwitterion + a sulfur acceptor ⇌ L-alanine zwitterion + S-sulfanyl-[acceptor] | intracellular | 2.8.1.7 | MetaCyc_GHEL_2215_MONOMER or MetaCyc_GHEL_2216_MONOMER | -
MNXR1555_i | H(+) + S-adenosyl-L-homocysteine + 3-decaprenyl-4-hydroxy-5-methoxybenzoate ⇌ S-adenosyl-L-methionine + 3-decaprenyl-4,5-dihydroxybenzoate | intracellular | 2.1.1.114 | MetaCyc_GHEL_2531_MONOMER | -
MNXR23739_i | H(+) + 3-nonaprenyl-4-hydroxy-5-methoxybenzoate + S-adenosyl-L-homocysteine ⇌ 3-nonaprenyl-4,5-dihydroxybenzoate + S-adenosyl-L-methionine | intracellular | 2.1.1.114 | MetaCyc_GHEL_2531_MONOMER | -
MNXR23743_i | H(+) + 3-methoxy-4-hydroxy-5-all-trans-heptaprenylbenzoate + S-adenosyl-L-homocysteine ⇌ S-adenosyl-L-methionine + 3,4-dihydroxy-5-all-trans-heptaprenylbenzoate | intracellular | 2.1.1.114 | MetaCyc_GHEL_2531_MONOMER | -
MNXR9218_i | 2 H(+) + S-adenosyl-L-homocysteine + cobalt-precorrin-6A ⇌ S-adenosyl-L-methionine + cobalt-precorrin-5B | intracellular | 2.1.1.195 | - | -
MNXR9226_i | H2O + cobalt-precorrin-5A ⇌ H(+) + cobalt-precorrin-5B + acetaldehyde | intracellular | 3.7.1.12 | - | -
MNXR19333_i | nitroethane + dioxygen ⇌ nitrite + acetaldehyde + MNXM9214_i | intracellular | 1.13.12.16 | MetaCyc_GHEL_4110_MONOMER or MetaCyc_GHEL_1415_MONOMER or MetaCyc_GHEL_1423_MONOMER or MetaCyc_GHEL_1614_MONOMER or MetaCyc_GHEL_1970_MONOMER or MetaCyc_GHEL_2226_MONOMER or MetaCyc_GHEL_2528_MONOMER or MetaCyc_GHEL_3325_MONOMER | -
MNXR1047_i | 2 H2O + acetaldehyde ⇌ hydrogen peroxide + ethanol | intracellular | 1.11.1.6 | MetaCyc_GHEL_4173_MONOMER or MetaCyc_GHEL_1106_MONOMER | -
MNXR23435_i | ethanol + phosphate ⇌ ethyl phosphate(2-) + H2O | intracellular | 3.1.3.1 | MetaCyc_GHEL_2624_MONOMER | -
MNXR21695_i | H(+) + a 3-methoxy-4-hydroxy-5-all-trans-polyprenylbenzoate + S-adenosyl-L-homocysteine ⇌ a 3,4-dihydroxy-5-all-trans-polyprenylbenzoate + S-adenosyl-L-methionine | intracellular | 2.1.1.114 | MetaCyc_GHEL_2531_MONOMER | -
MNXR37815_i | H(+) + S-adenosyl-L-homocysteine + cobalt-precorrin-3 ⇌ S-adenosyl-L-methionine + cobalt-precorrin-2 | intracellular | 2.1.1.151 | MetaCyc_GHEL_3908_MONOMER | -
MNXR63613_i | 4 H(+) + cobalt-precorrin-2 ⇌ precorrin-2(7-) + Co(2+) | intracellular | 4.99.1.3 | - | -
MNXR4115_i | H(+) + precorrin-3A(7-) + S-adenosyl-L-homocysteine ⇌ S-adenosyl-L-methionine + precorrin-2(7-) | intracellular | 2.1.1.130 | MetaCyc_GHEL_3908_MONOMER | -
MNXR23738_i | H(+) + 3-methoxy-4-hydroxy-5-all-trans-octaprenylbenzoate + S-adenosyl-L-homocysteine ⇌ S-adenosyl-L-methionine + 3,4-dihydroxy-5-all-trans-octaprenylbenzoate | intracellular | 2.1.1.114 | - | -
MNXR19361_i | H(+) + S-adenosyl-L-homocysteine + a protein L-β-isoaspartate α-methyl ester ⇌ S-adenosyl-L-methionine + a [protein]-L-β-isoaspartate | intracellular | 2.1.1.77 | MetaCyc_GHEL_2557_MONOMER | -
MNXR62389_i | S-adenosyl-L-homocysteine + malonyl-CoA methyl ester ⇌ S-adenosyl-L-methionine + malonyl-CoA | intracellular | 2.1.1.197 | - | -
MNXR62017_i | H(+) + holo-[acyl-carrier protein] + malonyl-CoA ⇌ CoA + a malonyl-[acp] | intracellular | 2.3.1.39 | MetaCyc_GHEL_1627_MONOMER | -
MNXR37316_i | a 3-oxo-cis-Δ9-hexadecenoyl-[acp] + CO(2) + holo-[acyl-carrier protein] ⇌ a cis-Δ7-tetradecenoyl-[acp] + a malonyl-[acp] | intracellular | 2.3.1.41 | - | -
MNXR20967_i | H(+) + a trans-Δ3-cis-Δ7-tetradecenoyl-[acp] + NADPH ⇌ a cis-Δ7-tetradecenoyl-[acp] + NADP(+) | intracellular | 1.3.1.10 | - | -
MNXR37828_i | 3 H(+) + NADP(+) + divinyl protochlorophyllide a ⇌ NADPH + 131-oxo-magnesium-protoporphyrin IX 13-monomethyl ester | intracellular | 1.14.13.- | - | -
MNXR37827_i | 3 H(+) + NADP(+) + 131-oxo-magnesium-protoporphyrin IX 13-monomethyl ester ⇌ NADPH + 131-hydroxy-magnesium-protoporphyrin IX 13-monomethyl ester | intracellular | 1.14.13.- | - | -
MNXR52397_i | H2O + NADPH + magnesium-protoporphyrin IX 13-monomethyl ester ⇌ 3 H(+) + NADP(+) + 131-hydroxy-magnesium-protoporphyrin IX 13-monomethyl ester | intracellular | 1.14.13.- | - | -
MNXR20971_i | H(+) + a trans-Δ3-cis-Δ9-hexadecenoyl-[acp] + NADPH ⇌ NADP(+) + a palmitoleoyl-[acp] | intracellular | 1.3.1.10 | - | -
MNXR36778_i | a 3-oxo-cis-vaccenoyl-[acp] + CO(2) + holo-[acyl-carrier protein] ⇌ a palmitoleoyl-[acp] + a malonyl-[acp] | intracellular | 2.3.1.179 | MetaCyc_GHEL_1631_MONOMER | -
MNXR37931_i | a cis-Δ3-decenoyl-[acp] + a malonyl-[acp] ⇌ a 3-oxo-cis-Δ5-dodecenoyl-[acp] + CO(2) + holo-[acyl-carrier protein] | intracellular | - | - | -
MNXR24130_i | H(+) + a 3-oxo-cis-Δ5-dodecenoyl-[acp] + NADPH ⇌ a 3R-hydroxy cis Δ5-dodecenoyl-[acp] + NADP(+) | intracellular | 1.1.1.100 | MetaCyc_GHEL_1383_MONOMER or MetaCyc_GHEL_1629_MONOMER | -
MNXR24131_i | a trans-Δ3-cis-Δ5-dodecenoyl-[acp] + H2O ⇌ a 3R-hydroxy cis Δ5-dodecenoyl-[acp] | intracellular | 4.2.1.59 | - | -
RXN-13774 | 5-dehydro-L-gluconate: C6H9O7 + NADPH + H(+) ⇌ D-idonate: C6H11O7 + NADP(+) | intracellular | - | - | -
MNXR21508_i | H(+) + an enoylglutaryl-[acp] methyl ester + NADPH ⇌ a glutaryl-[acp] methyl ester + NADP(+) | intracellular | 1.3.1.10 | - | -
MNXR37413_i | a 3-oxo-pimelyl-[acp] methyl ester + CO(2) + holo-[acyl-carrier protein] ⇌ a glutaryl-[acp] methyl ester + a malonyl-[acp] | intracellular | 2.3.1.41 | - | -
MNXR64016_i | a cis,cis-delta13,31-C50:2-[acp] + a malonyl-[acp] ⇌ a cis,cis-delta15,33-3-oxo-C52:2-[acp] + CO(2) + holo-[acyl-carrier protein] | intracellular | 2.3.1.179 | MetaCyc_GHEL_1631_MONOMER | -
MNXR64017_i | H(+) + a cis,cis-delta15,33-3-oxo-C52:2-[acp] + NADPH ⇌ a cis,cis-delta15,33-3-hydroxy C52:2-[acp] + NADP(+) | intracellular | 1.1.1.100 | MetaCyc_GHEL_1383_MONOMER or MetaCyc_GHEL_1629_MONOMER | -
MNXR5632_i | H(+) + oxalatosuccinate(3-) + NADPH ⇌ D-threo-isocitrate(3-) + NADP(+) | intracellular | 1.1.1.-, 1.1.1.42 | MetaCyc_GHEL_2467_MONOMER | -
MNXR444_i | H2O + cis-aconitate(3-) ⇌ D-threo-isocitrate(3-) | intracellular | 4.2.1.3 | MetaCyc_GHEL_2361_MONOMER | -
RXN-14047 | citrate ⇌ D-threo-isocitrate(3-) | intracellular | - | MetaCyc_GHEL_2361_MONOMER | -
MNXR3074_i | D-threo-isocitrate(3-) ⇌ succinate(2-) + glyoxylate | intracellular | 4.1.3.1 | MetaCyc_GHEL_2882_MONOMER | -
MNXR62931_i | H(+) + 2-iminoacetate + H2O ⇌ NH4(+) + glyoxylate | intracellular | 1.4.3.19 | - | -
R07641 | 2 H(+) + carbamoyl phosphate(2-) + 2 ADP + phosphate ⇌ NH4(+) + 2 ATP + bicarbonate | intracellular | 6.3.4.16, 6.3.5.5 | MetaCyc_GHEL_1459_MONOMER or MetaCyc_GHEL_1461_MONOMER or MetaCyc_GHEL_3527_MONOMER | -
MNXR6776_i | oxaloacetate + phosphate ⇌ bicarbonate + phosphoenolpyruvate | intracellular | 4.1.1.31 | MetaCyc_GHEL_3413_MONOMER | -
MNXR20175_i | H(+) + a carboxylated-biotinylated [BCCP dimer] + ADP + phosphate ⇌ ATP + bicarbonate + a biotinylated [BCCP dimer] | intracellular | 6.3.4.14 | MetaCyc_GHEL_3376_MONOMER | -
MNXR61852_i | H(+) + ADP + phosphate + malonyl-CoA ⇌ acetyl-CoA(4-) + ATP + bicarbonate | intracellular | 6.4.1.2 | MetaCyc_GHEL_3375_MONOMER or MetaCyc_GHEL_2174_MONOMER or MetaCyc_GHEL_2445_MONOMER | -
MNXR62080_i | H(+) + ADP + phosphate + (S)-methylmalonyl-CoA ⇌ ATP + bicarbonate + propanoyl-CoA | intracellular | 6.4.1.3 | MetaCyc_GHEL_1729_MONOMER or MetaCyc_GHEL_1733_MONOMER or MetaCyc_GHEL_2433_MONOMER | -
MNXR62030_i | H(+) + ADP + phosphate + 3-methylglutaconyl-CoA ⇌ ATP + bicarbonate + 3-methylcrotonyl-CoA | intracellular | 6.4.1.4 | MetaCyc_GHEL_2432_MONOMER | -
MNXR61995_i | CoA + 3-oxo-fatty acyl-CoA(4-) ⇌ acetyl-CoA(4-) + a 2,3,4-saturated fatty acyl CoA | intracellular | 2.3.1.16 | MetaCyc_GHEL_3982_MONOMER or MetaCyc_GHEL_3993_MONOMER or MetaCyc_GHEL_1390_MONOMER or MetaCyc_GHEL_1416_MONOMER or MetaCyc_GHEL_2113_MONOMER | -
MNXR61858_i | diphosphate(3-) + AMP + a 2,3,4-saturated fatty acyl CoA ⇌ CoA + ATP + a 2,3,4-saturated fatty acid | intracellular | 6.2.1.3 | MetaCyc_GHEL_3985_MONOMER or MetaCyc_GHEL_211_MONOMER or MetaCyc_GHEL_244_MONOMER or MetaCyc_GHEL_394_MONOMER or MetaCyc_GHEL_1427_MONOMER or MetaCyc_GHEL_336_MONOMER or MetaCyc_GHEL_1269_MONOMER or MetaCyc_GHEL_3389_MONOMER | -
MNXR64144_i | H2O + fatty aldehyde + NAD(+) ⇌ 2 H(+) + NADH(2-) + a 2,3,4-saturated fatty acid | intracellular | 1.2.1.- | MetaCyc_GHEL_4178_MONOMER or MetaCyc_GHEL_246_MONOMER or MetaCyc_GHEL_519_MONOMER or MetaCyc_GHEL_1411_MONOMER or MetaCyc_GHEL_1907_MONOMER or MetaCyc_GHEL_2417_MONOMER | -
MNXR22349_i | NADH(2-) + H2O ⇌ (6R)-6beta-hydroxy-1,4,5,6-tetrahydronicotinamide adenine dinucleotide | intracellular | - | - | -
MNXR22348_i | NADH(2-) + H2O ⇌ (6S)-6beta-hydroxy-1,4,5,6-tetrahydronicotinamide adenine dinucleotide | intracellular | - | - | -
MNXR37188_i | H(+) + NADH(2-) + keto-D-fructuronate ⇌ D-mannonate + NAD(+) | intracellular | 1.1.1.57 | MetaCyc_GHEL_3937_MONOMER | -
MNXR20606_i | H(+) + NADH(2-) + dioxygen + o-cresol ⇌ 3-methylcatechol + H2O + NAD(+) | intracellular | 1.14.13.- | MetaCyc_GHEL_1218_MONOMER | -
MNXR21314_i | H(+) + 2-hydroxy-6-oxohepta-2,4-dienoate ⇌ 3-methylcatechol + dioxygen | intracellular | 1.13.11.2 | MetaCyc_GHEL_1213_MONOMER | -
MNXR22261_i | H(+) + 2-iminoacetate + hydrogen peroxide ⇌ glycine + dioxygen | intracellular | 1.4.3.19 | - | -
MNXR20389_i | glycine + a [glycine-cleavage complex H protein] N6-lipoyl-L-lysine ⇌ a [glycine-cleavage complex H protein] N6-aminomethyldihydrolipoyl-L-lysine + CO(2) | intracellular | 1.4.4.2 | MetaCyc_GHEL_2830_MONOMER or MetaCyc_GHEL_2831_MONOMER | -
MNXR62640_i | 2 H(+) + 2-Methyl-4-amino-5-hydroxymethylpyrimidine diphosphate + 2-(2-carboxy-4-methylthiazol-5-yl)ethyl phosphate ⇌ diphosphate(3-) + CO(2) + thiamine(1+) monophosphate(2-) | intracellular | 2.5.1.3 | MetaCyc_GHEL_12_MONOMER or MetaCyc_GHEL_1335_MONOMER | -
MNXR20554_i | (S)-3-methyl-2-oxovalerate + an [apo BCAA dehydrogenase E2 protein] N6-lipoyl-L-lysine ⇌ [lipoamide acyltransferase] N6-S-[2-methylbutanoyl]dihydrolipoyl-L-lysine + CO(2) | intracellular | 1.2.4.4 | MetaCyc_GHEL_1317_MONOMER or MetaCyc_GHEL_1318_MONOMER | -
MNXR37192_i | 2-methylbutanoyl-CoA + an [apo BCAA dehydrogenase E2 protein] N6-dihydrolipoyl-L-lysine ⇌ [lipoamide acyltransferase] N6-S-[2-methylbutanoyl]dihydrolipoyl-L-lysine + CoA | intracellular | 2.3.1.168 | - | -
MNXR61998_i | H(+) + 4-methyl-2-oxopentanoate + an [apo BCAA dehydrogenase E2 protein] N6-lipoyl-L-lysine ⇌ a [apo BCAA dehydrogenase E2 protein] N6-S-[3-methylbutanoyl]dihydrolipoyl-L-lysine + CO(2) | intracellular | 1.2.4.4 | MetaCyc_GHEL_1317_MONOMER or MetaCyc_GHEL_1318_MONOMER | -
MNXR64070_i | a cis,cis-delta11,23-3-oxo-C42:2-[acp] + CO(2) + holo-[acyl-carrier protein] ⇌ a cis,cis-delta9,21-C40:2-[acp] + a malonyl-[acp] | intracellular | 2.3.1.179 | MetaCyc_GHEL_1631_MONOMER | -
MNXR64081_i | a cis,cis-delta3,21-C40:2-[acp] + a malonyl-[acp] ⇌ a cis,cis-delta5,23-3-oxo-C42:2-[acp] + CO(2) + holo-[acyl-carrier protein] | intracellular | 2.3.1.179 | MetaCyc_GHEL_1631_MONOMER | -
MNXR64024_i | H(+) + a cis,cis-delta5,23-3-oxo-C42:2-[acp] + NADPH ⇌ a cis,cis-delta5,23-3-hydroxyC42:2-[acp] + NADP(+) | intracellular | 1.1.1.100 | MetaCyc_GHEL_1383_MONOMER or MetaCyc_GHEL_1629_MONOMER | -
MNXR62989_i | H(+) + NADPH + 3-oxo-docosapentaenoyl-CoA ⇌ NADP(+) + 3-hydroxy-docosapentaenoyl-CoA | intracellular | 1.1.1.100 | MetaCyc_GHEL_1383_MONOMER or MetaCyc_GHEL_1629_MONOMER | -
MNXR3069_i | D-threo-isocitrate(3-) + NADP(+) ⇌ CO(2) + 2-oxoglutarate + NADPH | intracellular | 1.1.1.42 | MetaCyc_GHEL_2467_MONOMER | -
MNXR61480_i | CO(2) + 2 reduced ferredoxin + succinyl-CoA ⇌ CoA + 2 oxidized ferredoxin + 2-oxoglutarate | intracellular | 1.2.7.3 | - | -
plastocyanin:ferredoxin oxidoreductase (light-dependent) | reduced ferredoxin + an oxidized plastocyanin ⇌ oxidized ferredoxin + hnu + a reduced plastocyanin | intracellular | 1.97.1.12 | - | -
MNXR26753_i | 2 plastoquinol-9 + dioxygen ⇌ 2 plastoquinone-9 + 2 H2O + 4 hnu | intracellular | 1.10.3.9 | - | -
Plastoquinol:oxidized-plastocyanin oxidoreductase | 2 H(+) + plastoquinol-9 + 2 an oxidized plastocyanin ⇌ 4 H(+) + plastoquinone-9 + 2 a reduced plastocyanin | intracellular | 1.10.9.1, 1.10.99.1 | - | -
MNXR62581_i | H(+) + plastoquinone-9 + NADPH ⇌ plastoquinol-9 + NADP(+) | intracellular | 1.6.5.2 | MetaCyc_GHEL_2639_MONOMER | -
MNXR21506_i | H(+) + a 3-oxo-glutaryl-[acp] methyl ester + NADPH ⇌ a 3R-hydroxyglutaryl-[acp] methyl ester + NADP(+) | intracellular | 1.1.1.100 | MetaCyc_GHEL_1383_MONOMER or MetaCyc_GHEL_1629_MONOMER | -
MNXR21507_i | a 3R-hydroxyglutaryl-[acp] methyl ester ⇌ an enoylglutaryl-[acp] methyl ester + H2O | intracellular | 4.2.1.59 | - | -
MNXR19616_i | H(+) + NADPH + a 3-oxoacyl-[acp] ⇌ NADP(+) + a (3R)-3-hydroxyacyl-[acyl-carrier protein] | intracellular | 1.1.1.100 | MetaCyc_GHEL_1383_MONOMER or MetaCyc_GHEL_1629_MONOMER | -
MNXR19611_i | H2O + a trans-2-enoyl-[acyl-carrier protein] ⇌ a (3R)-3-hydroxyacyl-[acyl-carrier protein] | intracellular | 4.2.1.59 | - | -
MNXR24051_i | H2O + NADP(+) + 5-chloro-3-methylcatechol ⇌ H(+) + 4-chloro-2-methylphenol + dioxygen + NADPH | intracellular | 1.14.13.20 | MetaCyc_GHEL_2153_MONOMER | -
RXN-13836 | a 7-hydroxy-long-chain acyl-[acp]: + a reduced flavodoxin + dioxygen ⇌ a 7,8-dihydroxy-long-chain acyl-[acp]: + an oxidized flavodoxin + H2O | intracellular | - | - | -
MNXR24363_i | H2O + dCTP(3-) + an oxidized flavodoxin ⇌ a reduced flavodoxin + CTP(3-) | intracellular | - | - | -
MNXR24364_i | H2O + an oxidized flavodoxin + dUTP(3-) ⇌ UTP (3-) + a reduced flavodoxin | intracellular | - | - | -
MNXR20356_i | H(+) + an oxidized flavodoxin + NADPH ⇌ a reduced flavodoxin + NADP(+) | intracellular | 1.18.1.2 | MetaCyc_GHEL_1102_MONOMER | -
MNXR23888_i | H(+) + a 3-oxo-petroslinoyl-[acp] + NADPH ⇌ a (R)-3-hydroxypetroselinoyl-[acp] + NADP(+) | intracellular | 1.1.1.100 | - | -
MNXR64039_i | H(+) + a cis-delta13-3-oxo-C32:1-[acp] + NADPH ⇌ a cis-delta13-3-hydroxyC32:1-[acp] + NADP(+) | intracellular | 1.1.1.100 | - | -
MNXR64051_i | H(+) + a cis-delta15-3-oxo-C34:1-[acp] + NADPH ⇌ a cis-delta15-3-hydroxyC34:1-[acp] + NADP(+) | intracellular | 1.1.1.100 | - | -
MNXR64059_i | H(+) + a cis,cis-delta19,37-3-oxo-C56:2-[acp] + NADPH ⇌ a cis,cis-delta19,37-3-hydroxy-C56:2-[acp] + NADP(+) | intracellular | 1.1.1.100 | MetaCyc_GHEL_1383_MONOMER or MetaCyc_GHEL_1629_MONOMER | -
MNXR64065_i | H(+) + a cis,cis-delta15,27-3-oxo-C46:2-[acp] + NADPH ⇌ a cis,cis-delta15,27-3-hydroxyC46:2-[acp] + NADP(+) | intracellular | 1.1.1.100 | MetaCyc_GHEL_1383_MONOMER or MetaCyc_GHEL_1629_MONOMER | -
MNXR64073_i | H(+) + a cis,cis-delta9,27-3-oxo-C46:2-[acp] + NADPH ⇌ a cis,cis-delta9,27-3-hydroxyC46:2-[acp] + NADP(+) | intracellular | 1.1.1.100 | MetaCyc_GHEL_1383_MONOMER or MetaCyc_GHEL_1629_MONOMER | -
MNXR64052_i | H(+) + a cis-delta7-3-oxo-C26:1-[acp] + NADPH ⇌ a cis-delta7-3-hydroxyC26:1-[acp] + NADP(+) | intracellular | 1.1.1.100 | - | -
N,N-dimethylaniline,NADPH:oxygen oxidoreductase(N-oxide-forming) | H2O + N,N-dimethylaniline N-oxide + NADP(+) ⇌ H(+) + dioxygen + N,N-dimethylaniline + NADPH | intracellular | 1.14.13.8 | MetaCyc_GHEL_4105_MONOMER | -
MNXR22215_i | 2 Fe(2+) + 2 dioxygen ⇌ 2 Fe(3+) + 2 superoxide | intracellular | - | - | -
MNXR62621_i | H(+) + Fe(2+) + hydrogen peroxide ⇌ Fe(3+) + H2O + hydroxyl | intracellular | - | - | -
MNXR62372_i | H(+) + 8-oxo-dGTP ⇌ dGTP(3-) + hydroxyl | intracellular | - | - | -
MNXR62371_i | H(+) + 8-oxo-GTP ⇌ GTP + hydroxyl | intracellular | - | - | -
superoxide:superoxide oxidoreductase | 2 H(+) + 2 superoxide ⇌ hydrogen peroxide + dioxygen | intracellular | 1.15.1.1 | MetaCyc_GHEL_1259_MONOMER or MetaCyc_GHEL_2806_MONOMER | -
MNXR63351_i | 2 H(+) + H2O + dioxygen + 4-Imidazolone-5-propanoate ⇌ NH4(+) + formate + 4-oxoglutaramate | intracellular | - | - | -
MNXR63855_i | formate + oxalyl-CoA(5-) ⇌ oxalate(2-) + formyl-CoA | intracellular | 2.8.3.16 | MetaCyc_GHEL_4096_MONOMER | -
MNXR62057_i | H(+) + oxalyl-CoA(5-) ⇌ CO(2) + formyl-CoA | intracellular | 4.1.1.8 | MetaCyc_GHEL_1486_MONOMER | -
MNXR64090_i | a cis,cis-delta15,33-C52:2-[acp] + a malonyl-[acp] ⇌ a cis,cis-delta17,35-3-oxo-C54:2-[acp] + CO(2) + holo-[acyl-carrier protein] | intracellular | 2.3.1.179 | MetaCyc_GHEL_1631_MONOMER | -
MNXR64025_i | H(+) + a cis,cis-delta17,35-3-oxo-C54:2-[acp] + NADPH ⇌ a cis,cis-delta17,35-3-hydroxyC54:2-[acp] + NADP(+) | intracellular | 1.1.1.100 | MetaCyc_GHEL_1383_MONOMER or MetaCyc_GHEL_1629_MONOMER | -
MNXR23878_i | H(+) + NADPH + a 3-oxo-myristoyl-[acp] ⇌ NADP(+) + an (3R)-3-hydroxymyristoyl-[acp] | intracellular | 1.1.1.100 | - | -
MNXR23879_i | H2O + a trans tetradec-2-enoyl-[acp] ⇌ an (3R)-3-hydroxymyristoyl-[acp] | intracellular | 4.2.1.59 | MetaCyc_GHEL_2452_MONOMER | -
MNXR64011_i | H(+) + a cis,cis-delta13,31-3-oxo-C50:2-[acp] + NADPH ⇌ a cis,cis-delta13,31-3-hydroxy C50:2-[acp] + NADP(+) | intracellular | 1.1.1.100 | MetaCyc_GHEL_1383_MONOMER or MetaCyc_GHEL_1629_MONOMER | -
MNXR24442_i | NADPH + a 3-oxo-behenoyl-[acp] ⇌ NADP(+) + a (R)-3-hydroxybehenoyl-[acp] | intracellular | 1.1.1.100 | MetaCyc_GHEL_1383_MONOMER or MetaCyc_GHEL_1629_MONOMER | -
MNXR12304_i | nicotine N(1')-oxide + H2O + NADP(+) ⇌ (S)-nicotine + dioxygen + NADPH | intracellular | 1.14.13.8 | MetaCyc_GHEL_4105_MONOMER | -
MNXR64135_i | 4α-formyl-5α-cholesta-8-en-3β-ol + dioxygen + NADPH ⇌ 4α-carboxy-5α-cholesta-8-en-3β-ol + H2O + NADP(+) | intracellular | - | - | -
MNXR64136_i | CO(2) + NADPH + 5α-cholesta-8-en-3-one ⇌ 4α-carboxy-5α-cholesta-8-en-3β-ol + NADP(+) | intracellular | 1.1.1.170 | - | -
MNXR23868_i | H(+) + NADPH + a 3-oxo-octanoyl-[acp] ⇌ a (R)-3-hydroxyoctanoyl-[acp] + NADP(+) | intracellular | 1.1.1.100 | - | -
MNXR20007_i | H2O + a trans oct-2-enoyl-[acp] ⇌ a (R)-3-hydroxyoctanoyl-[acp] | intracellular | 4.2.1.59 | - | -
MNXR64037_i | H(+) + a cis,cis-delta9,21-3-oxo-C40:2-[acp] + NADPH ⇌ a cis,cis-delta9,21-3-hydroxyC40:2-[acp] + NADP(+) | intracellular | 1.1.1.100 | MetaCyc_GHEL_1383_MONOMER or MetaCyc_GHEL_1629_MONOMER | -
MNXR23871_i | H(+) + NADPH + a 3-oxo-decanoyl-[acp] ⇌ NADP(+) + an (R)-3-hydroxydecanoyl-[acp] | intracellular | 1.1.1.100 | - | -
MNXR20342_i | H2O + a trans-Δ2-decenoyl-[acp] ⇌ an (R)-3-hydroxydecanoyl-[acp] | intracellular | 4.2.1.59 | - | -
MNXR64058_i | H(+) + a cis,cis-delta5,17-3-oxo-C36:2-[acp] + NADPH ⇌ a cis,cis-delta5,17-3-hydroxyC36:2[acp] + NADP(+) | intracellular | 1.1.1.100 | MetaCyc_GHEL_1383_MONOMER or MetaCyc_GHEL_1629_MONOMER | -
MNXR23874_i | H(+) + NADPH + a 3-oxo-dodecanoyl-[acp] ⇌ a (R)-3-hydroxydodecanoyl-[acp] + NADP(+) | intracellular | 1.1.1.100 | - | -
MNXR23875_i | H2O + a trans dodec-2-enoyl-[acp] ⇌ a (R)-3-hydroxydodecanoyl-[acp] | intracellular | 4.2.1.59 | - | -
MNXR64075_i | H(+) + a cis,cis-delta11,23-3-oxo-C42:2-[acp] + NADPH ⇌ a cis,cis-delta11,23-3-hydroxyC42:2-[acp] + NADP(+) | intracellular | 1.1.1.100 | MetaCyc_GHEL_1383_MONOMER or MetaCyc_GHEL_1629_MONOMER | -
MNXR23861_i | H(+) + NADPH + an acetoacetyl-[acp] ⇌ NADP(+) + a (R)-3-hydroxybutanoyl-[acp] | intracellular | 1.1.1.100 | MetaCyc_GHEL_1383_MONOMER or MetaCyc_GHEL_1629_MONOMER | -
MNXR20006_i | H2O + a crotonyl-[acp] ⇌ a (R)-3-hydroxybutanoyl-[acp] | intracellular | 4.2.1.59 | - | -
MNXR62733_i | H(+) + NADPH + 3-oxo-eicosatrienoyl-CoA ⇌ NADP(+) + 3-hydroxy-eicosatrienoyl-CoA | intracellular | 1.1.1.100 | MetaCyc_GHEL_1383_MONOMER or MetaCyc_GHEL_1629_MONOMER | -
MNXR64086_i | H(+) + a cis-delta17-3-oxo-C36:1-[acp] + NADPH ⇌ a cis-delta17-3-hydroxyC36:1-[acp] + NADP(+) | intracellular | 1.1.1.100 | - | -
MNXR23864_i | H(+) + NADPH + a 3-oxo-hexanoyl-[acp] ⇌ an (R)-3-hydroxyhexanoyl-[acp] + NADP(+) | intracellular | 1.1.1.100 | - | -
MNXR23865_i | H2O + a trans hex-2-enoyl-[acp] ⇌ an (R)-3-hydroxyhexanoyl-[acp] | intracellular | 4.2.1.59 | - | -
MNXR20969_i | H(+) + a 3-oxo-cis-Δ9-hexadecenoyl-[acp] + NADPH ⇌ a 3R-hydroxy cis Δ9-hexadecenoyl-[acp] + NADP(+) | intracellular | 1.1.1.100 | - | -
MNXR20970_i | a 3R-hydroxy cis Δ9-hexadecenoyl-[acp] ⇌ a trans-Δ3-cis-Δ9-hexadecenoyl-[acp] + H2O | intracellular | 4.2.1.59 | - | -